One subsystem of AGORA2 Variovorax paradoxus 4MFCol3 1, a genome-scale metabolic model of Variovorax paradoxus 4MFCol3 1, version 2.01: 9 reactions and 12 genes.

- 5-amino-1-(5-phospho-D-ribosyl)imidazole + H2O -> 4-Amino-5-hydroxymethyl-2-methylpyrimidine + glycolaldehyde + 0.5 O2 + phosphate in the cytosol. 4-amino-5-hydroxymethyl-2-methylpyrimidine synthetase, encoded by D461_RS0129785.
- 4-Amino-5-hydroxymethyl-2-methylpyrimidine + ATP -> 4-Amino-2-methyl-5-phosphomethylpyrimidine + ADP + H+ in the cytosol. hydroxymethylpyrimidine kinase (ATP) (EC 2.7.1.49), encoded by D461_RS0124110 or D461_RS0122965.
- 4-Amino-2-methyl-5-phosphomethylpyrimidine + ATP -> 2-Methyl-4-amino-5-hydroxymethylpyrimidine diphosphate + ADP in the cytosol. phosphomethylpyrimidine kinase (EC 2.7.4.7), encoded by D461_RS0122965 or D461_RS0124110.
- 2-Methyl-4-amino-5-hydroxymethylpyrimidine diphosphate + 4-Methyl-5-(2-phosphoethyl)-thiazole + H+ -> Diphosphate + Thiamin monophosphate in the cytosol. thiamine-phosphate diphosphorylase (EC 2.5.1.3), encoded by D461_RS0122985.
- ATP + Thiamin monophosphate -> ADP + Thiamine diphosphate in the cytosol. thiamine-phosphate kinase (EC 2.7.4.16), encoded by D461_RS0109620.
- 5-amino-1-(5-phospho-D-ribosyl)imidazole + H2O + NAD+ -> 4-Amino-2-methyl-5-phosphomethylpyrimidine + 2 Formate + 3 H+ + NADH in the cytosol. 4-amino-2-methyl-5-phosphomethylpyrimidine synthetase, no gene assigned.
- Glycine + O2 -> Hydrogen peroxide + Iminoglycine in the cytosol. Glycine oxidase (EC 1.4.3.19), encoded by D461_RS0122970.
- Glycine + H2O + O2 -> glyoxylate + Hydrogen peroxide + Ammonium in the cytosol. Glycine oxidase (EC 1.4.3.19, 1.4.3.3), encoded by D461_RS0122970.
- ATP + L-cysteine + 1-deoxy-D-xylulose 5-phosphate + L-tyrosine -> 4-Hydroxy-benzyl alcohol + 4-Methyl-5-(2-phosphoethyl)-thiazole + L-alanine + AMP + CO2 + H2O + H+ + Diphosphate in the cytosol. thiazole phosphate synthesis, encoded by D461_RS0125325 and unknown gene and D461_RS0122975 and D461_RS0122980 and unknown gene and (D461_RS0118445 or D461_RS0108385 or D461_RS0101525).

Subsystem: Thiamine metabolism